Results_151012_ethanol_0.25_iMM904_NADcorrected_1127_FTHFLm_YPEtoh (tlawrence3/Tasmanian-Devil): Heme Biosynthesis
Organism: Saccharomyces cerevisiae S288C
4 reactions and 2 genes.
The model file names no subsystems; reactions are grouped by the subsystem or pathway that their identifiers have in BiGG, VMH, KEGG or MetaCyc, so a group may be only a fragment of its pathway.

1. 5 Aminolevulinate mitochondrial transport
   5 Amino 4 oxopentanoate [cytosol] <=> 5 Amino 4 oxopentanoate [mitochondrion]

2. Protoporphyrinogen IX mitochondrial transport
   Protoporphyrinogen_IX [cytosol] <=> Protoporphyrinogen_IX [mitochondrion]

3. Protoporphyrinogen oxidase  mitochondrial, EC 1.3.3.4
   3 O2 + 2 Protoporphyrinogen_IX => 6 H2O + 2 Protoporphyrin  (mitochondrion)
   Genes: HEM14 [YER014W]

4. Ferrochelatase  mitochondrial, EC 4.99.1.1
   Fe2 + Protoporphyrin => 2 H + Protoheme  (mitochondrion)
   Genes: HEM15 [YOR176W]